A KEGG organism pathway
Organism: Methanocaldococcus infernus (Prokaryotes > Archaea > Methanobacteriota > Methanocaldococcus)
The steps and any description are KEGG's general ones. This genome's genes are matched to them by orthology.

[Reaction sequence 1]
1) 2-Oxoglutarate + Acetyl-CoA => (R)-2-Hydroxybutane-1,2,4-tricarboxylate. Acetyl-CoA + H2O + 2-Oxoglutarate <=> (R)-2-Hydroxybutane-1,2,4-tricarboxylate + CoA (R00271, EC 2.3.3.14). Catalysed by methanogen homocitrate synthase: Metin_1354.
2) (R)-2-Hydroxybutane-1,2,4-tricarboxylate => (Z)-But-1-ene-1,2,4-tricarboxylate. (R)-2-Hydroxybutane-1,2,4-tricarboxylate <=> (Z)-But-1-ene-1,2,4-tricarboxylate + H2O (R03444, EC 4.2.1.114). Catalysed by methanogen homoaconitase large subunit: Metin_0516; methanogen homoaconitase small subunit: Metin_1437.
3) (Z)-But-1-ene-1,2,4-tricarboxylate => Homoisocitrate. Homoisocitrate <=> (Z)-But-1-ene-1,2,4-tricarboxylate + H2O (R04371, EC 4.2.1.114). Catalysed by methanogen homoaconitase large subunit: Metin_0516; methanogen homoaconitase small subunit: Metin_1437.
* Alternative to steps 2-3: (R)-2-Hydroxybutane-1,2,4-tricarboxylate <=> Homoisocitrate (R09720, EC 4.2.1.114). Catalysed by methanogen homoaconitase large subunit: Metin_0516; methanogen homoaconitase small subunit: Metin_1437.
4) Homoisocitrate => 2-Oxoadipate. Homoisocitrate + NAD+ <=> 2-Oxoadipate + CO2 + NADH + H+ (R01934, EC 1.1.1.87). Catalysed by methanogen homoisocitrate dehydrogenase: Metin_0287.
5) 2-Oxoadipate + Acetyl-CoA => (R)-(Homo)2-citrate. 2-Oxoadipate + Acetyl-CoA + H2O <=> (R)-(Homo)2-citrate + CoA (R08331, EC 2.3.3.-). Catalysed by methanogen homocitrate synthase: Metin_1354.
6) (R)-(Homo)2-citrate => cis-(Homo)2-aconitate. (R)-(Homo)2-citrate <=> cis-(Homo)2-aconitate + H2O (R10392, EC 4.2.1.114). Catalysed by methanogen homoaconitase large subunit: Metin_0516; methanogen homoaconitase small subunit: Metin_1437.
7) cis-(Homo)2-aconitate => (-)-threo-Iso(homo)2-citrate. cis-(Homo)2-aconitate + H2O <=> (-)-threo-Iso(homo)2-citrate (R10393, EC 4.2.1.114). Catalysed by methanogen homoaconitase large subunit: Metin_0516; methanogen homoaconitase small subunit: Metin_1437.
* Alternative to steps 6-7: (R)-(Homo)2-citrate <=> (-)-threo-Iso(homo)2-citrate (R10391, EC 4.2.1.114). Catalysed by methanogen homoaconitase large subunit: Metin_0516; methanogen homoaconitase small subunit: Metin_1437.
8) (-)-threo-Iso(homo)2-citrate => 2-Oxopimelate. (-)-threo-Iso(homo)2-citrate + NAD+ <=> 2-Oxopimelate + CO2 + NADH + H+ (R08214, EC 1.1.1.-). Catalysed by methanogen homoisocitrate dehydrogenase: Metin_0287.
9) 2-Oxopimelate + Acetyl-CoA => (R)-(Homo)3-citrate. 2-Oxopimelate + Acetyl-CoA + H2O <=> (R)-(Homo)3-citrate + CoA (R08332, EC 2.3.3.-). Catalysed by methanogen homocitrate synthase: Metin_1354.
10) (R)-(Homo)3-citrate => cis-(Homo)3-aconitate. (R)-(Homo)3-citrate <=> cis-(Homo)3-aconitate + H2O (R10395, EC 4.2.1.114). Catalysed by methanogen homoaconitase large subunit: Metin_0516; methanogen homoaconitase small subunit: Metin_1437.
11) cis-(Homo)3-aconitate => (-)-threo-Iso(homo)3-citrate. cis-(Homo)3-aconitate + H2O <=> (-)-threo-Iso(homo)3-citrate (R10396, EC 4.2.1.114). Catalysed by methanogen homoaconitase large subunit: Metin_0516; methanogen homoaconitase small subunit: Metin_1437.
* Alternative to steps 10-11: (R)-(Homo)3-citrate <=> (-)-threo-Iso(homo)3-citrate (R10394, EC 4.2.1.114). Catalysed by methanogen homoaconitase large subunit: Metin_0516; methanogen homoaconitase small subunit: Metin_1437.
12) (-)-threo-Iso(homo)3-citrate => 2-Oxosuberate. (-)-threo-Iso(homo)3-citrate + NAD+ <=> 2-Oxosuberate + CO2 + NADH + H+ (R08215, EC 1.1.1.-). Catalysed by methanogen homoisocitrate dehydrogenase: Metin_0287.

[Reaction sequence 2]
1) Pyruvate => (S)-2-Acetolactate. (S)-2-Acetolactate + CO2 <=> 2 Pyruvate (R00226, EC 2.2.1.6). Catalysed by acetolactate synthase I/II/III large subunit: Metin_0113, Metin_0288; acetolactate synthase I/III small subunit: Metin_0979.
2) (S)-2-Acetolactate <=> 3-Hydroxy-3-methyl-2-oxobutanoic acid (R05071, EC 1.1.1.86). Catalysed by ketol-acid reductoisomerase: Metin_0097.
3) 3-Hydroxy-3-methyl-2-oxobutanoic acid => (R)-2,3-Dihydroxy-3-methylbutanoate. (R)-2,3-Dihydroxy-3-methylbutanoate + NADP+ <=> 3-Hydroxy-3-methyl-2-oxobutanoic acid + NADPH + H+ (R04440, EC 1.1.1.86). Catalysed by ketol-acid reductoisomerase: Metin_0097.
* Alternative to steps 2-3: (S)-2-Acetolactate => (R)-2,3-Dihydroxy-3-methylbutanoate. (R)-2,3-Dihydroxy-3-methylbutanoate + NADP+ <=> (S)-2-Acetolactate + NADPH + H+ (R04439, EC 1.1.1.86). Catalysed by ketol-acid reductoisomerase: Metin_0097.
4) (R)-2,3-Dihydroxy-3-methylbutanoate => 3-Methyl-2-oxobutanoic acid. (R)-2,3-Dihydroxy-3-methylbutanoate <=> 3-Methyl-2-oxobutanoic acid + H2O (R04441, EC 4.2.1.9). Catalysed by dihydroxy-acid dehydratase: Metin_0708.
5) 3-Methyl-2-oxobutanoic acid <=> L-Valine. L-Valine + 2-Oxoglutarate <=> 3-Methyl-2-oxobutanoic acid + L-Glutamate (R01214, EC 2.6.1.42). Catalysed by branched-chain amino acid aminotransferase: Metin_1041.
6) New starting compound: 2-Oxobutanoate => (S)-2-Aceto-2-hydroxybutanoate. Pyruvate + 2-Oxobutanoate <=> (S)-2-Aceto-2-hydroxybutanoate + CO2 (R08648, EC 2.2.1.6). Catalysed by acetolactate synthase I/II/III large subunit: Metin_0113, Metin_0288; acetolactate synthase I/III small subunit: Metin_0979.
7) (S)-2-Aceto-2-hydroxybutanoate <=> (R)-3-Hydroxy-3-methyl-2-oxopentanoate (R05069, EC 1.1.1.86). Catalysed by ketol-acid reductoisomerase: Metin_0097.
8) (R)-3-Hydroxy-3-methyl-2-oxopentanoate => (R)-2,3-Dihydroxy-3-methylpentanoate. (R)-2,3-Dihydroxy-3-methylpentanoate + NADP+ <=> (R)-3-Hydroxy-3-methyl-2-oxopentanoate + NADPH + H+ (R05068, EC 1.1.1.86). Catalysed by ketol-acid reductoisomerase: Metin_0097.
9) (R)-2,3-Dihydroxy-3-methylpentanoate => (S)-3-Methyl-2-oxopentanoic acid. (R)-2,3-Dihydroxy-3-methylpentanoate <=> (S)-3-Methyl-2-oxopentanoic acid + H2O (R05070, EC 4.2.1.9). Catalysed by dihydroxy-acid dehydratase: Metin_0708.
10) (S)-3-Methyl-2-oxopentanoic acid <=> L-Isoleucine. L-Isoleucine + 2-Oxoglutarate <=> (S)-3-Methyl-2-oxopentanoic acid + L-Glutamate (R02199, EC 2.6.1.42). Catalysed by branched-chain amino acid aminotransferase: Metin_1041.

[Reaction sequence 3]
1) L-Glutamate => N-Acetyl-L-glutamate. Acetyl-CoA + L-Glutamate <=> CoA + N-Acetyl-L-glutamate (R00259, EC 2.3.1.1). Catalysed by glutamate N-acetyltransferase / amino-acid N-acetyltransferase: Metin_0377.
2) N-Acetyl-L-glutamate => N-Acetyl-L-glutamate 5-phosphate. ATP + N-Acetyl-L-glutamate <=> ADP + N-Acetyl-L-glutamate 5-phosphate (R02649, EC 2.7.2.8). Catalysed by acetylglutamate kinase: Metin_0987.
3) N-Acetyl-L-glutamate 5-phosphate => N-Acetyl-L-glutamate 5-semialdehyde. N-Acetyl-L-glutamate 5-semialdehyde + Orthophosphate + NADP+ <=> N-Acetyl-L-glutamate 5-phosphate + NADPH + H+ (R03443, EC 1.2.1.38). Catalysed by N-acetyl-gamma-glutamyl-phosphate reductase: Metin_0064.
4) N-Acetyl-L-glutamate 5-semialdehyde => N-Acetylornithine. N-Acetylornithine + 2-Oxoglutarate <=> N-Acetyl-L-glutamate 5-semialdehyde + L-Glutamate (R02283, EC 2.6.1.11). Catalysed by acetylornithine/N-succinyldiaminopimelate aminotransferase: Metin_1003.
5) N-Acetylornithine => L-Ornithine. N-Acetylornithine + H2O <=> Acetate + L-Ornithine (R00669, EC 3.5.1.16). Catalysed by acetylornithine deacetylase: Metin_1403. Alternatively: N-Acetylornithine + L-Glutamate <=> L-Ornithine + N-Acetyl-L-glutamate (R02282, EC 2.3.1.35). Catalysed by glutamate N-acetyltransferase / amino-acid N-acetyltransferase: Metin_0377.

[Reaction sequence 4]
1) Pyruvate => (R)-2-Methylmalate. Acetyl-CoA + Pyruvate + H2O <=> (R)-2-Methylmalate + CoA (R07399, EC 2.3.3.21). Catalysed by (R)-citramalate synthase: Metin_0505.
2) (R)-2-Methylmalate => 2-Methylmaleate. (R)-2-Methylmalate <=> 2-Methylmaleate + H2O (R03896, EC 4.2.1.35). Catalysed by 3-isopropylmalate/(R)-2-methylmalate dehydratase large subunit: Metin_0906; 3-isopropylmalate/(R)-2-methylmalate dehydratase small subunit: Metin_1079.
3) 2-Methylmaleate => D-erythro-3-Methylmalate. 2-Methylmaleate + H2O <=> D-erythro-3-Methylmalate (R03898, EC 4.2.1.35). Catalysed by 3-isopropylmalate/(R)-2-methylmalate dehydratase large subunit: Metin_0906; 3-isopropylmalate/(R)-2-methylmalate dehydratase small subunit: Metin_1079.
4) D-erythro-3-Methylmalate => 2-Oxobutanoate. 2-Oxobutanoate + CO2 + NADH + H+ <=> D-erythro-3-Methylmalate + NAD+ (R00994, EC 1.1.1.85). Catalysed by 3-isopropylmalate dehydrogenase: Metin_0657.

[Reaction sequence 5]
1) 3-Methyl-2-oxobutanoic acid + Acetyl-CoA => alpha-Isopropylmalate. alpha-Isopropylmalate + CoA <=> Acetyl-CoA + 3-Methyl-2-oxobutanoic acid + H2O (R01213, EC 2.3.3.13). Catalysed by 2-isopropylmalate synthase: Metin_0455.
2) alpha-Isopropylmalate => (2R,3S)-3-Isopropylmalate. alpha-Isopropylmalate <=> 2-Isopropylmaleate + H2O (R03968, EC 4.2.1.33). Catalysed by 3-isopropylmalate/(R)-2-methylmalate dehydratase large subunit: Metin_0906; 3-isopropylmalate/(R)-2-methylmalate dehydratase small subunit: Metin_1079. Then: (2R,3S)-3-Isopropylmalate <=> 2-Isopropylmaleate + H2O (R04001, EC 4.2.1.33). Catalysed by 3-isopropylmalate/(R)-2-methylmalate dehydratase large subunit: Metin_0906; 3-isopropylmalate/(R)-2-methylmalate dehydratase small subunit: Metin_1079.
3) (2R,3S)-3-Isopropylmalate => 4-Methyl-2-oxopentanoate. (2R,3S)-3-Isopropylmalate + NAD+ <=> (2S)-2-Isopropyl-3-oxosuccinate + NADH + H+ (R04426, EC 1.1.1.85). Catalysed by 3-isopropylmalate dehydrogenase: Metin_0657. Then: 4-Methyl-2-oxopentanoate + CO2 <=> (2S)-2-Isopropyl-3-oxosuccinate (R01652). Non-enzymatic.

[Further reactions]
* L-Aspartate => 4-Phospho-L-aspartate. ATP + L-Aspartate <=> ADP + 4-Phospho-L-aspartate (R00480, EC 2.7.2.4). Catalysed by aspartate kinase: Metin_0677.
* 4-Phospho-L-aspartate => L-Aspartate 4-semialdehyde. L-Aspartate 4-semialdehyde + Orthophosphate + NADP+ <=> 4-Phospho-L-aspartate + NADPH + H+ (R02291, EC 1.2.1.11). Catalysed by aspartate-semialdehyde dehydrogenase: Metin_0105.
* Links 2-Oxoglutarate + L-Phenylalanine and L-Glutamate + Phenylpyruvate. L-Phenylalanine + 2-Oxoglutarate <=> Phenylpyruvate + L-Glutamate (R00694, EC 2.6.1.1). Catalysed by aspartate aminotransferase: Metin_0592.
* Links 2-Oxoglutarate + L-Tyrosine and L-Glutamate + 3-(4-Hydroxyphenyl)pyruvate. L-Tyrosine + 2-Oxoglutarate <=> 3-(4-Hydroxyphenyl)pyruvate + L-Glutamate (R00734, EC 2.6.1.1). Catalysed by aspartate aminotransferase: Metin_0592.
* 2-Oxoglutarate => Succinyl-CoA. 2 Reduced ferredoxin + Succinyl-CoA + CO2 + 2 H+ <=> 2 Oxidized ferredoxin + 2-Oxoglutarate + CoA (R01197, EC 1.2.7.11, 1.2.7.3). Catalysed by 2-oxoglutarate/2-oxoacid ferredoxin oxidoreductase subunit alpha: Metin_0090; 2-oxoglutarate/2-oxoacid ferredoxin oxidoreductase subunit beta: Metin_0089; 2-oxoglutarate ferredoxin oxidoreductase subunit delta: Metin_0091; 2-oxoglutarate ferredoxin oxidoreductase subunit gamma: Metin_0088.
* Homoisocitrate => Oxaloglutarate. Homoisocitrate + NAD+ <=> Oxaloglutarate + NADH + H+ (R04862, EC 1.1.1.87). Catalysed by methanogen homoisocitrate dehydrogenase: Metin_0287.
* Oxaloglutarate => 2-Oxoadipate. Oxaloglutarate <=> 2-Oxoadipate + CO2 (R01936, EC 1.1.1.87). Catalysed by methanogen homoisocitrate dehydrogenase: Metin_0287.
* Pyruvate => Acetyl-CoA. 2 Reduced ferredoxin + Acetyl-CoA + CO2 + 2 H+ <=> 2 Oxidized ferredoxin + Pyruvate + CoA (R01196, EC 1.2.7.1, 1.2.7.11). Catalysed by pyruvate ferredoxin oxidoreductase alpha subunit: Metin_1339; pyruvate ferredoxin oxidoreductase beta subunit: Metin_1340; pyruvate ferredoxin oxidoreductase delta subunit: Metin_1338; pyruvate ferredoxin oxidoreductase gamma subunit: Metin_1337; 2-oxoglutarate/2-oxoacid ferredoxin oxidoreductase subunit alpha: Metin_0090; 2-oxoglutarate/2-oxoacid ferredoxin oxidoreductase subunit beta: Metin_0089.
* 2-Oxobutanoate => Propanoyl-CoA. 2 Oxidized ferredoxin + 2-Oxobutanoate + CoA <=> 2 Reduced ferredoxin + Propanoyl-CoA + CO2 + 2 H+ (R01199, EC 1.2.7.1). Catalysed by pyruvate ferredoxin oxidoreductase alpha subunit: Metin_1339; pyruvate ferredoxin oxidoreductase beta subunit: Metin_1340; pyruvate ferredoxin oxidoreductase delta subunit: Metin_1338; pyruvate ferredoxin oxidoreductase gamma subunit: Metin_1337.
* 2-Oxobutanoate <=> (S)-2-Aminobutanoate. (S)-2-Aminobutanoate + 2-Oxoglutarate <=> 2-Oxobutanoate + L-Glutamate (R10991, EC 2.6.1.42). Catalysed by branched-chain amino acid aminotransferase: Metin_1041.
* Oxaloacetate <=> L-Aspartate. L-Aspartate + 2-Oxoglutarate <=> Oxaloacetate + L-Glutamate (R00355, EC 2.6.1.1). Catalysed by aspartate aminotransferase: Metin_0592.
* alpha-Isopropylmalate => (2R,3S)-3-Isopropylmalate. (2R,3S)-3-Isopropylmalate <=> alpha-Isopropylmalate (R10170, EC 4.2.1.33). Catalysed by 3-isopropylmalate/(R)-2-methylmalate dehydratase large subunit: Metin_0906; 3-isopropylmalate/(R)-2-methylmalate dehydratase small subunit: Metin_1079.
* (2R,3S)-3-Isopropylmalate => 4-Methyl-2-oxopentanoate. (2R,3S)-3-Isopropylmalate + NAD+ <=> 4-Methyl-2-oxopentanoate + CO2 + NADH + H+ (R10052, EC 1.1.1.85). Catalysed by 3-isopropylmalate dehydrogenase: Metin_0657.
* 4-Methyl-2-oxopentanoate <=> L-Leucine. L-Leucine + 2-Oxoglutarate <=> 4-Methyl-2-oxopentanoate + L-Glutamate (R01090, EC 2.6.1.42). Catalysed by branched-chain amino acid aminotransferase: Metin_1041.
* 2-(2'-Methylthio)ethylmalic acid <=> 3-(2'-Methylthio)ethylmalic acid (R08620, EC 4.2.1.170). Catalysed by 3-isopropylmalate/(R)-2-methylmalate dehydratase large subunit: Metin_0906.
* Links 2-Oxo-5-methylthiopentanoic acid and Homomethionine. 2-Oxo-5-methylthiopentanoic acid + L-Amino acid <=> Homomethionine + 2-Oxo acid (R08622, EC 2.6.1.-). Catalysed by branched-chain amino acid aminotransferase: Metin_1041.
* 2-(3'-Methylthio)propylmalic acid <=> 3-(3'-Methylthio)propylmalic acid (R08624, EC 4.2.1.170). Catalysed by 3-isopropylmalate/(R)-2-methylmalate dehydratase large subunit: Metin_0906.
* Links 2-Oxo-6-methylthiohexanoic acid and Dihomomethionine. 2-Oxo-6-methylthiohexanoic acid + L-Amino acid <=> Dihomomethionine + 2-Oxo acid (R08626, EC 2.6.1.-). Catalysed by branched-chain amino acid aminotransferase: Metin_1041.
* 2-(4'-Methylthio)butylmalic acid <=> 3-(4'-Methylthio)butylmalic acid (R08628, EC 4.2.1.170). Catalysed by 3-isopropylmalate/(R)-2-methylmalate dehydratase large subunit: Metin_0906.
* 2-(5'-Methylthio)pentylmalic acid <=> 3-(5'-Methylthio)pentylmalic acid (R08634, EC 4.2.1.170). Catalysed by 3-isopropylmalate/(R)-2-methylmalate dehydratase large subunit: Metin_0906.
* 2-(6'-Methylthio)hexylmalic acid <=> 3-(6'-Methylthio)hexylmalic acid (R08641, EC 4.2.1.170). Catalysed by 3-isopropylmalate/(R)-2-methylmalate dehydratase large subunit: Metin_0906.
* 2-(7'-Methylthio)heptylmalic acid <=> 3-(7'-Methylthio)heptylmalic acid (R08645, EC 4.2.1.170). Catalysed by 3-isopropylmalate/(R)-2-methylmalate dehydratase large subunit: Metin_0906.

Name of this pathway: 2-Oxocarboxylic acid metabolism - Methanocaldococcus infernus
KEGG pathway mif01210
Class: Pathway map

2-Oxocarboxylic acids, also called 2-oxo acids and alpha-keto acids, are the most elementary set of metabolites that includes pyruvate (2-oxopropanoate), 2-oxobutanoate, oxaloacetate (2-oxosuccinate) and 2-oxoglutarate. This diagram illustrates the architecture of chain extension and modification reaction modules for 2-oxocarboxylic acids. The chain extension module RM001 is a tricarboxylic pathway where acetyl-CoA derived carbon is used to extend the chain length by one. The chain modification modules RM002 (including RM032) and RM033, together with a reductive amination step (RC00006 or RC00036), generate basic and branched-chain amino acids, respectively. The modification module RM030 is used in the biosynthesis of glucosinolates, a class of plant secondary metabolites, for conversion to oxime followed by addition of thio-glucose moiety. Furthermore, the chain extension from 2-oxoadipate to 2-oxosuberate is followed by coenzyme B biosynthesis in methonogenic archaea.

[Modules complete in this genome]
* Valine/isoleucine biosynthesis, pyruvate => valine / 2-oxobutanoate => isoleucine (M00019)
* Ornithine biosynthesis, glutamate => ornithine (M00028)
* Isoleucine biosynthesis, pyruvate => 2-oxobutanoate (M00535)
* 2-Oxocarboxylic acid chain extension, 2-oxoglutarate => 2-oxoadipate => 2-oxopimelate => 2-oxosuberate (M00608)
* Leucine biosynthesis, 2-oxoisovalerate => 2-oxoisocaproate (M00432)
* Pyruvate oxidation, pyruvate => acetyl-CoA (M00307)

[Related pathways]
* Citrate cycle (TCA cycle); Arginine biosynthesis; Alanine, aspartate and glutamate metabolism; Glycine, serine and threonine metabolism; Cysteine and methionine metabolism; Valine, leucine and isoleucine biosynthesis; Lysine biosynthesis; Lysine degradation; Pyruvate metabolism; Propanoate metabolism; Methane metabolism
